Oxidative Phosphorylation in an organism or community that the file does not name
Subsystem of MegaModel for ASV00239;seqs=120783;samples=1230 from 2 members (ModelSEED/MicrobiomeNotebooks), a genome-scale metabolic model of an organism or community that the file does not name. It holds 5 reactions and 4 genes.
The model file names no subsystems; reactions are grouped by the subsystem or pathway that their identifiers have in BiGG, VMH, KEGG or MetaCyc, so a group may be only a fragment of its pathway.

1. cytochrome oxidase bd (ubiquinol-8: 2 protons) (CYTBD), EC 1.10.3.14
   Ubiquinol-8 [cytosol] + 2 H+ [cytosol] + 0.5 O2 [cytosol] -> Ubiquinone-8 [cytosol] + H2O [cytosol] + 2 H+ [extracellular space]
   Genes: unknown genes and A4V00_RS07815 and unknown genes

2. fumarate reductase (FRD7), EC 1.3.99.1
   Fumarate + Ubiquinol-8 -> Ubiquinone-8 + Succinate  (cytosol)

3. L-Lactate dehydrogenase (ubiquinone) (L_LACD2), EC 1.1.2.3
   L-lactate + Ubiquinone-8 -> Pyruvate + Ubiquinol-8  (cytosol)
   Genes: A4V00_RS14775

4. L-Lactate dehydrogenase (menaquinone) (L_LACD3), EC 1.1.2.3
   L-lactate + Menaquinone 8 -> Menaquinol 8 + Pyruvate  (cytosol)
   Genes: A4V00_RS14775

5. Nitrate reductase (Ubiquinol-8) (NO3R1), EC 1.7.99.4
   Nitrate [cytosol] + 2 H+ [cytosol] + Ubiquinol-8 [cytosol] -> Nitrite [cytosol] + H2O [cytosol] + 2 H+ [extracellular space] + Ubiquinone-8 [cytosol]
   Genes: unknown gene and (A4V00_RS14090 or A4V00_RS00425) and unknown genes

Genes: A4V00_RS07815, A4V00_RS14775, A4V00_RS14090, A4V00_RS00425